Pathway: Cysteine and methionine metabolism - Bacillus sp. X1(2014)
KEGG pathway gst00270
Organism: Bacillus sp. X1(2014) (Prokaryotes > Bacteria > Bacilli > Bacillus)
Projected from a reference pathway through KEGG orthologs, so not all of it need apply to this organism.
Class: Metabolism > Amino acid metabolism

Methionine salvage pathway (module M00034, complete in this genome):
1) L-Methionine => S-Adenosyl-L-methionine. Orthophosphate + Diphosphate + S-Adenosyl-L-methionine <=> ATP + L-Methionine + H2O (R00177, EC 2.5.1.6). Catalysed by S-adenosylmethionine synthetase: HW35_06160.
2) S-Adenosyl-L-methionine => S-Adenosylmethioninamine. S-Adenosyl-L-methionine + H+ <=> S-Adenosylmethioninamine + CO2 (R00178, EC 4.1.1.50). Catalysed by S-adenosylmethionine decarboxylase: HW35_05605, HW35_06080.
3) S-Adenosylmethioninamine => 5'-Methylthioadenosine. S-Adenosylmethioninamine + Putrescine <=> 5'-Methylthioadenosine + Spermidine (R01920, EC 2.5.1.16). Catalysed by spermidine synthase: HW35_09325.
4) 5'-Methylthioadenosine => 5-Methylthio-D-ribose. 5'-Methylthioadenosine + H2O <=> Adenine + 5-Methylthio-D-ribose (R01401, EC 3.2.2.9). Catalysed by adenosylhomocysteine nucleosidase: HW35_04715.
5) 5-Methylthio-D-ribose => S-Methyl-5-thio-D-ribose 1-phosphate. ATP + 5-Methylthio-D-ribose <=> ADP + S-Methyl-5-thio-D-ribose 1-phosphate (R04143, EC 2.7.1.100). Catalysed by 5-methylthioribose kinase: mtnK (HW35_15670).
  Alternative to steps 4-5: 5'-Methylthioadenosine => S-Methyl-5-thio-D-ribose 1-phosphate. 5'-Methylthioadenosine + Orthophosphate <=> Adenine + S-Methyl-5-thio-D-ribose 1-phosphate (R01402, EC 2.4.2.28). Catalysed by purine-nucleoside/S-methyl-5'-thioadenosine phosphorylase / adenosine deaminase: HW35_16405.
6) S-Methyl-5-thio-D-ribose 1-phosphate <=> S-Methyl-5-thio-D-ribulose 1-phosphate (R04420, EC 5.3.1.23). Catalysed by methylthioribose-1-phosphate isomerase: HW35_01795, mtnA (HW35_00970).
7) S-Methyl-5-thio-D-ribulose 1-phosphate => 2,3-Diketo-5-methylthiopentyl-1-phosphate. S-Methyl-5-thio-D-ribulose 1-phosphate <=> 2,3-Diketo-5-methylthiopentyl-1-phosphate + H2O (R07392, EC 4.2.1.109). Catalysed by methylthioribulose-1-phosphate dehydratase: mtnB (HW35_15695).
8) 2,3-Diketo-5-methylthiopentyl-1-phosphate <=> 2-Hydroxy-3-keto-5-methylthiopentenyl-1-phosphate (R07393, EC 5.3.2.5). Catalysed by 2,3-diketo-5-methylthiopentyl-1-phosphate enolase: mtnW (HW35_15685).
9) 2-Hydroxy-3-keto-5-methylthiopentenyl-1-phosphate => 1,2-Dihydroxy-5-(methylthio)pent-1-en-3-one. 2-Hydroxy-3-keto-5-methylthiopentenyl-1-phosphate + H2O <=> 1,2-Dihydroxy-5-(methylthio)pent-1-en-3-one + Orthophosphate (R07394, EC 3.1.3.87). Catalysed by 2-hydroxy-3-keto-5-methylthiopentenyl-1-phosphate phosphatase: mtnX (HW35_15690).
10) 1,2-Dihydroxy-5-(methylthio)pent-1-en-3-one => 4-Methylthio-2-oxobutanoic acid. 1,2-Dihydroxy-5-(methylthio)pent-1-en-3-one + Oxygen <=> 4-Methylthio-2-oxobutanoic acid + Formate (R07364, EC 1.13.11.54). Catalysed by 1,2-dihydroxy-3-keto-5-methylthiopentene dioxygenase: HW35_15700.
11) 4-Methylthio-2-oxobutanoic acid <=> L-Methionine. L-Glutamine + 4-Methylthio-2-oxobutanoic acid <=> 2-Oxoglutaramate + L-Methionine (R12507, EC 2.6.1.117). Catalysed by L-glutamine---4-(methylsulfanyl)-2-oxobutanoate aminotransferase: HW35_15675.

Methionine biosynthesis, aspartate => homoserine => methionine (module M00017, complete in this genome):
1) L-Aspartate => 4-Phospho-L-aspartate. ATP + L-Aspartate <=> ADP + 4-Phospho-L-aspartate (R00480, EC 2.7.2.4). Catalysed by aspartate kinase: HW35_05435, HW35_16895, HW35_02360.
2) 4-Phospho-L-aspartate => L-Aspartate 4-semialdehyde. L-Aspartate 4-semialdehyde + Orthophosphate + NADP+ <=> 4-Phospho-L-aspartate + NADPH + H+ (R02291, EC 1.2.1.11). Catalysed by aspartate-semialdehyde dehydrogenase: HW35_16890.
3) L-Aspartate 4-semialdehyde <=> L-Homoserine. L-Homoserine + NAD+ <=> L-Aspartate 4-semialdehyde + NADH + H+ (R01773, EC 1.1.1.3). Catalysed by homoserine dehydrogenase: HW35_06600, HW35_17705. Alternatively: L-Homoserine + NADP+ <=> L-Aspartate 4-semialdehyde + NADPH + H+ (R01775, EC 1.1.1.3). Catalysed by homoserine dehydrogenase: HW35_06600, HW35_17705.
4) L-Homoserine <=> O-Succinyl-L-homoserine. Succinyl-CoA + L-Homoserine <=> CoA + O-Succinyl-L-homoserine (R01777, EC 2.3.1.46). Catalysed by homoserine O-succinyltransferase/O-acetyltransferase: HW35_02930.
5) O-Succinyl-L-homoserine => L-Cystathionine. O-Succinyl-L-homoserine + L-Cysteine <=> L-Cystathionine + Succinate (R03260, EC 2.5.1.48). Catalysed by cystathionine gamma-synthase: HW35_06655, HW35_17695.
6) From the product of step 3: L-Homoserine => O-Phospho-L-homoserine. ATP + L-Homoserine <=> ADP + O-Phospho-L-homoserine (R01771, EC 2.7.1.39). Catalysed by homoserine kinase: HW35_06590.
7) O-Phospho-L-homoserine => L-Cystathionine. Reaction R13363. No gene is listed for this step.
8) L-Cystathionine => L-Homocysteine. L-Cystathionine + H2O <=> L-Homocysteine + Ammonia + Pyruvate (R01286, EC 4.4.1.13). Catalysed by cysteine-S-conjugate beta-lyase: HW35_06660; cysteine-S-conjugate beta-lyase: HW35_06840.
9) L-Homocysteine => L-Methionine. 5-Methyltetrahydrofolate + L-Homocysteine <=> Tetrahydrofolate + L-Methionine (R00946, EC 2.1.1.13). Catalysed by 5-methyltetrahydrofolate--homocysteine methyltransferase: HW35_06670; methionine synthase / methylenetetrahydrofolate reductase (NADH): HW35_06665. Alternatively: 5-Methyltetrahydropteroyltri-L-glutamate + L-Homocysteine <=> Tetrahydropteroyltri-L-glutamate + L-Methionine (R04405, EC 2.1.1.14). Catalysed by 5-methyltetrahydropteroyltriglutamate--homocysteine methyltransferase: HW35_04105.

Cysteine biosynthesis, methionine => cysteine (module M00609, complete in this genome):
1) L-Methionine => S-Adenosyl-L-methionine. Reaction R00177 (HW35_06160), as in step 1 of module M00034.
2) S-Adenosyl-L-methionine <=> S-Adenosyl-L-homocysteine (R10404, EC 2.1.1.-). Catalysed by putative AdoMet-dependent methyltransferase: HW35_01695.
3) S-Adenosyl-L-homocysteine => S-Ribosyl-L-homocysteine. S-Adenosyl-L-homocysteine + H2O <=> S-Ribosyl-L-homocysteine + Adenine (R00194, EC 3.2.2.9). Catalysed by adenosylhomocysteine nucleosidase: HW35_04715.
4) S-Ribosyl-L-homocysteine => L-Homocysteine. S-Ribosyl-L-homocysteine <=> (S)-4,5-Dihydroxypentane-2,3-dione + L-Homocysteine (R01291, EC 4.4.1.21). Catalysed by S-ribosylhomocysteine lyase: HW35_06350.
5) L-Homocysteine => L-Cystathionine. O-Acetyl-L-serine + L-Homocysteine <=> L-Cystathionine + Acetate (R10305, EC 2.5.1.134). Catalysed by cystathionine beta-synthase (O-acetyl-L-serine): HW35_04710.
6) L-Cystathionine <=> L-Cysteine. L-Cystathionine + H2O <=> L-Cysteine + Ammonia + 2-Oxobutanoate (R01001, EC 4.4.1.1). Catalysed by cystathionine gamma-lyase / homocysteine desulfhydrase: HW35_04705.

Cysteine biosynthesis, serine => cysteine (module M00021, complete in this genome):
1) L-Serine <=> O-Acetyl-L-serine. L-Serine + Acetyl-CoA <=> O-Acetyl-L-serine + CoA (R00586, EC 2.3.1.30). Catalysed by serine O-acetyltransferase: HW35_10610.
2) O-Acetyl-L-serine + Hydrogen sulfide => L-Cysteine. O-Acetyl-L-serine + Hydrogen sulfide <=> L-Cysteine + Acetate (R00897, EC 2.5.1.47). Catalysed by cysteine synthase: HW35_10385, HW35_06015.

Further reactions:
  L-Methionine => Methanethiol. L-Methionine + H2O <=> Methanethiol + Ammonia + 2-Oxobutanoate (R00654, EC 4.4.1.11). Catalysed by methionine-gamma-lyase: HW35_05875.
  5'-Methylthioadenosine => 5'-S-Methyl-5'-thioinosine. 5'-Methylthioadenosine + H2O <=> 5'-S-Methyl-5'-thioinosine + Ammonia (R09660, EC 3.5.4.31). Catalysed by 5-methylthioadenosine/S-adenosylhomocysteine deaminase: HW35_01805.
  1,2-Dihydroxy-5-(methylthio)pent-1-en-3-one => 3-(Methylthio)propanoate. 1,2-Dihydroxy-5-(methylthio)pent-1-en-3-one + Oxygen <=> 3-(Methylthio)propanoate + Formate + CO (R07363, EC 1.13.11.53). Catalysed by 1,2-dihydroxy-3-keto-5-methylthiopentene dioxygenase: HW35_15700.
  S-Inosyl-L-homocysteine => S-Adenosyl-L-homocysteine. S-Adenosyl-L-homocysteine + H2O <=> S-Inosyl-L-homocysteine + Ammonia (R00193, EC 3.5.4.28). Catalysed by 5-methylthioadenosine/S-adenosylhomocysteine deaminase: HW35_01805.
  L-Homoserine => O-Acetyl-L-homoserine. Acetyl-CoA + L-Homoserine <=> CoA + O-Acetyl-L-homoserine (R01776, EC 2.3.1.31). Catalysed by homoserine O-succinyltransferase/O-acetyltransferase: HW35_02930.
  O-Acetyl-L-homoserine => L-Homocysteine. O-Acetyl-L-homoserine + Thiosulfate + Thioredoxin + H+ <=> L-Homocysteine + Sulfite + Thioredoxin disulfide + Acetate (R02026). Catalysed by cystathionine gamma-synthase: HW35_06655, HW35_17695.
  O-Acetyl-L-homoserine => L-Cystathionine. O-Acetyl-L-homoserine + L-Cysteine <=> L-Cystathionine + Acetate (R03217, EC 2.5.1.48). Catalysed by cystathionine gamma-synthase: HW35_06655, HW35_17695.
  O-Succinyl-L-homoserine => 2-Oxobutanoate. O-Succinyl-L-homoserine + H2O <=> 2-Oxobutanoate + Succinate + Ammonia (R00999, EC 2.5.1.48). Catalysed by cystathionine gamma-synthase: HW35_06655, HW35_17695.
  2-Oxobutanoate <=> (S)-2-Aminobutanoate. (S)-2-Aminobutanoate + 2-Oxoglutarate <=> 2-Oxobutanoate + L-Glutamate (R10991, EC 2.6.1.42). Catalysed by branched-chain amino acid aminotransferase: HW35_13315.
  O-Succinyl-L-homoserine => L-Homocysteine. O-Succinyl-L-homoserine + Hydrogen sulfide <=> L-Homocysteine + Succinate (R01288, EC 2.5.1.48). Catalysed by cystathionine gamma-synthase: HW35_06655, HW35_17695.
  L-Cysteine <=> Pyruvate. L-Cysteine + H2O <=> Hydrogen sulfide + Pyruvate + Ammonia (R00782, EC 4.4.1.1, 4.4.1.13). Catalysed by cysteine-S-conjugate beta-lyase: HW35_06660; cysteine-S-conjugate beta-lyase: HW35_06840; cystathionine gamma-lyase / homocysteine desulfhydrase: HW35_04705.
  3-Sulfino-L-alanine => 3-Sulfinylpyruvate. 3-Sulfino-L-alanine + 2-Oxoglutarate <=> 3-Sulfinylpyruvate + L-Glutamate (R02619, EC 2.6.1.1). Catalysed by aspartate aminotransferase: HW35_03185.
  Mercaptopyruvate => 3-Mercaptolactate. 3-Mercaptolactate + NAD+ <=> Mercaptopyruvate + NADH + H+ (R03104, EC 1.1.1.27). Catalysed by L-lactate dehydrogenase: ldh (HW35_13880).
  Mercaptopyruvate => Pyruvate. Mercaptopyruvate + Thioredoxin <=> Hydrogen sulfide + Pyruvate + Thioredoxin disulfide (R03105, EC 2.8.1.2). Catalysed by thiosulfate/3-mercaptopyruvate sulfurtransferase: HW35_03000.
  L-Cysteine <=> Mercaptopyruvate. L-Cysteine + 2-Oxoglutarate <=> Mercaptopyruvate + Glutamate (R00896, EC 2.6.1.1). Catalysed by aspartate aminotransferase: HW35_03185.
  L-Cysteate <=> 3-Sulfopyruvate. L-Cysteate + 2-Oxoglutarate <=> 3-Sulfopyruvate + L-Glutamate (R02433, EC 2.6.1.1). Catalysed by aspartate aminotransferase: HW35_03185.
  L-Cystine => Thiocysteine. L-Cystine + H2O <=> Pyruvate + Ammonia + Thiocysteine (R02408, EC 4.4.1.1, 4.4.1.13). Catalysed by cysteine-S-conjugate beta-lyase: HW35_06660; cysteine-S-conjugate beta-lyase: HW35_06840; cystathionine gamma-lyase / homocysteine desulfhydrase: HW35_04705.
  L-Serine => Dehydroalanine. L-Serine <=> Dehydroalanine + H2O (R00590, EC 4.3.1.17). Catalysed by L-serine dehydratase: HW35_16615, HW35_16620.
  O-Phospho-L-serine <=> 3-Phosphonooxypyruvate. O-Phospho-L-serine + 2-Oxoglutarate <=> 3-Phosphonooxypyruvate + L-Glutamate (R04173, EC 2.6.1.52). Catalysed by phosphoserine aminotransferase: HW35_00565.
  3-Phosphonooxypyruvate <=> 3-Phospho-D-glycerate. 3-Phospho-D-glycerate + NAD+ <=> 3-Phosphonooxypyruvate + NADH + H+ (R01513, EC 1.1.1.95). Catalysed by D-3-phosphoglycerate dehydrogenase / 2-oxoglutarate reductase: HW35_06605.
  O-Phospho-L-serine => L-Cysteine. O-Phospho-L-serine + Hydrogen sulfide <=> L-Cysteine + Orthophosphate (R07274, EC 2.5.1.47). Catalysed by cysteine synthase: HW35_10385, HW35_06015.
  L-Methionine S-oxide => L-Methionine. L-Methionine + Thioredoxin disulfide + H2O <=> L-Methionine S-oxide + Thioredoxin (R02025, EC 1.8.4.14). Catalysed by L-methionine (R)-S-oxide reductase: HW35_05870.
  (2R)-3-Sulfolactate <=> 3-Sulfopyruvate. (2R)-3-Sulfolactate + NAD+ <=> 3-Sulfopyruvate + NADH + H+ (R07136, EC 1.1.1.37). Catalysed by malate dehydrogenase: HW35_05660.

Modules complete in this genome:
  Cysteine biosynthesis, serine => cysteine (M00021)
  Methionine salvage pathway (M00034)
  Methionine biosynthesis, aspartate => homoserine => methionine (M00017)
  Cysteine biosynthesis, methionine => cysteine (M00609)
